One subsystem of KBase model GCF_000024505.1, a genome-scale metabolic model of Anaplasma centrale str. Israel: 13 reactions and 12 genes.
The model file names no subsystems; reactions are grouped by the subsystem or pathway that their identifiers have in BiGG, VMH, KEGG or MetaCyc, so a group may be only a fragment of its pathway.

1. cytochrome oxidase bo3 (ubiquinol-8: 2.5 protons)
   0.5 O2 [cytosol] + 2.5 H+ [cytosol] + Ubiquinol-8 [cytosol] -> H2O [cytosol] + 2.5 H+ [extracellular space] + Ubiquinone-8 [cytosol]
   Genes: ACIS_RS04165 or (ACIS_RS02340 and ACIS_RS02345)

2. Mg2+-importing ATPase, EC 3.6.3.2, 7.2.2.m
   H2O [cytosol] + ATP [cytosol] + Mg [extracellular space] -> ADP [cytosol] + Phosphate [cytosol] + H+ [cytosol] + Mg [cytosol]

3. Alanine-Sodium symporter
   L-Alanine [extracellular space] + Na+ [extracellular space] <-> L-Alanine [cytosol] + Na+ [cytosol]
   Genes: ACIS_RS01950

4. cytochrome-c oxidase (H+/e- = 2), EC 1.9.3.1
   0.5 O2 [cytosol] + 6 H+ [cytosol] + 2 Cytochrome c2+ [cytosol] <-> H2O [cytosol] + 4 H+ [extracellular space] + 2 Cytochrome c3+ [cytosol]
   Genes: ACIS_RS01465 and ACIS_RS01460 and ACIS_RS00450

5. O2 transport via diffusion
   O2 [extracellular space] <-> O2 [cytosol]

6. CO2 transporter via diffusion
   CO2 [extracellular space] <-> CO2 [cytosol]

7. cobalt transport in/out via permease (no H+)
   Co2+ [extracellular space] -> Co2+ [cytosol]

8. ammonium transport out via K+ antiport
   NH3 [extracellular space] + K+ [cytosol] -> NH3 [cytosol] + K+ [extracellular space]

9. Copper transport via ABC system
   H2O [cytosol] + ATP [cytosol] + Cu2+ [extracellular space] -> ADP [cytosol] + Phosphate [cytosol] + Cu2+ [cytosol] + H+ [cytosol]

10. sulfate transport in via proton symport, EC 2.A.53.-.-
   Sulfate [extracellular space] + H+ [extracellular space] -> Sulfate [cytosol] + H+ [cytosol]

11. chlorideion transport out via diffusion
   Cl- [extracellular space] -> Cl- [cytosol]

12. EX_pro_L_e
   L-Proline [cytosol] <-> L-Proline [extracellular space]
   Genes: ACIS_RS03690 and ACIS_RS03665 and ACIS_RS03660 and ACIS_RS00130 and ACIS_RS03695

13. L-proline transport in via proton symport
   H+ [extracellular space] + L-Proline [extracellular space] <-> H+ [cytosol] + L-Proline [cytosol]
   Genes: ACIS_RS03690 and ACIS_RS03665 and ACIS_RS03660 and ACIS_RS00130 and ACIS_RS03695

Subsystem: Transport